A KEGG organism pathway
Organism: Enterobacter cloacae ECNIH4 (Prokaryotes > Bacteria > Enterobacteria > Enterobacter)
Projected from a reference pathway through KEGG orthologs, so not all of it need apply to this organism.

Reactions:
  3-Oxo-OPC8-CoA => OPC6-CoA. OPC6-CoA + Acetyl-CoA <=> CoA + 3-Oxo-OPC8-CoA (R07891, EC 2.3.1.16). Catalysed by acetyl-CoA acyltransferase: fadA (ECNIH4_21675), fadI (ECNIH4_06900).
  3-Oxo-OPC6-CoA => OPC4-CoA. OPC4-CoA + Acetyl-CoA <=> CoA + 3-Oxo-OPC6-CoA (R07895, EC 2.3.1.16). Catalysed by acetyl-CoA acyltransferase: fadA, fadI.
  3-Oxo-OPC4-CoA => (+)-7-Isojasmonic acid CoA. (+)-7-Isojasmonic acid CoA + Acetyl-CoA <=> CoA + 3-Oxo-OPC4-CoA (R07899, EC 2.3.1.16). Catalysed by acetyl-CoA acyltransferase: fadA, fadI.
  Phosphatidylcholine => (9Z,12Z,15Z)-Octadecatrienoic acid. Phosphatidylcholine + H2O <=> 1-Acyl-sn-glycero-3-phosphocholine + (9Z,12Z,15Z)-Octadecatrienoic acid (R07859, EC 3.1.1.4). Catalysed by phospholipase A1/A2: ECNIH4_21825.
  Phosphatidylcholine => (9Z,12Z,15Z)-Octadecatrienoic acid. Phosphatidylcholine + H2O <=> 2-Acyl-sn-glycero-3-phosphocholine + (9Z,12Z,15Z)-Octadecatrienoic acid (R07860, EC 3.1.1.32). Catalysed by phospholipase A1/A2: ECNIH4_21825.

The pathway described above: alpha-Linolenic acid metabolism - Enterobacter cloacae ECNIH4
KEGG pathway ecln00592
Class: Metabolism > Lipid metabolism
